AGORA 1.03 Ochrobactrum anthropi ATCC 49188: Tryptophan metabolism
Organism: Ochrobactrum anthropi ATCC 49188
12 reactions and 14 genes.

reaction | equation | compartment | EC | gene rule | PMID
3-Hydroxyanthranilate 3, 4-Dioxygenase | 3-hydroxyanthranilate + O2 -> cis,cis-2-amino-3-(3-oxoprop-1-enyl)but-2-enedioate + H+ | cytosol | 1.13.11.6 | g.1468.peg.3355 or g.1468.peg.3355 | -
Quinolinate Synthase (Eukaryotic) | cis,cis-2-amino-3-(3-oxoprop-1-enyl)but-2-enedioate -> H2O + H+ + quinolinate(2-) | cytosol | - | g.1468.peg.3355 | -
Acetyl Coenzyme A C-Acetyltransferase | 2 Acetyl-CoA <-> Acetoacetyl-CoA + CoA | cytosol | 2.3.1.9 | (g.1468.peg.2773 or g.1468.peg.3489) or (g.1468.peg.2773 or g.1468.peg.3986 or g.1468.peg.3132 or g.1468.peg.407 or g.1468.peg.3489) | -
anthranilate synthase | chorismate + L-glutamine -> anthranilate + L-glutamate(1-) + H+ + pyruvate | cytosol | 4.1.3.27 | 439375.7.peg.1682 | -
anthranilate phosphoribosyltransferase | anthranilate + 5-Phospho-alpha-D-ribose 1-diphosphate -> Diphosphate + N-(5-Phospho-D-ribosyl)anthranilate | cytosol | 2.4.2.18 | 439375.7.peg.2154 | -
phosphoribosylanthranilate isomerase | N-(5-Phospho-D-ribosyl)anthranilate <-> 1-(2-Carboxyphenylamino)-1-deoxy-D-ribulose 5-phosphate | cytosol | 5.3.1.24 | 439375.7.peg.854 | -
indole-3-glycerol-phosphate synthase | 1-(2-Carboxyphenylamino)-1-deoxy-D-ribulose 5-phosphate + H+ -> C-(3-Indolyl)-glycerol 3-phosphate + CO2 + H2O | cytosol | 4.1.1.48 | 439375.7.peg.2153 | -
tryptophan synthase (indoleglycerol phosphate) | C-(3-Indolyl)-glycerol 3-phosphate + L-serine -> Glyceraldehyde 3-phosphate + H2O + L-tryptophan | cytosol | 4.2.1.20 | 439375.7.peg.855 or 439375.7.peg.857 | -
tryptophan transaminase | 2-Oxoglutarate + L-tryptophan <-> L-glutamate(1-) + Indolepyruvate | cytosol | 2.6.1.27 | 439375.7.peg.1041 or 439375.7.peg.2792 | -
tryptophan synthase (indoleglycerol phosphate) | C-(3-Indolyl)-glycerol 3-phosphate -> Glyceraldehyde 3-phosphate + Indole | cytosol | 4.1.2.8, 4.2.1.20 | 439375.7.peg.855 or 439375.7.peg.857 | -
tryptophan synthase (indole) | Indole + L-serine -> H2O + L-tryptophan | cytosol | 4.2.1.122, 4.2.1.20 | 439375.7.peg.855 or 439375.7.peg.857 | -
anthranilate synthase 2 | chorismate + Ammonium -> anthranilate + H2O + H+ + pyruvate | cytosol | 4.1.3.27 | 439375.7.peg.1682 | -

Genes: g.1468.peg.3355, g.1468.peg.2773, g.1468.peg.3489, g.1468.peg.3986, g.1468.peg.3132, g.1468.peg.407, 439375.7.peg.2154, 439375.7.peg.1682, 439375.7.peg.2153, 439375.7.peg.854, 439375.7.peg.855, 439375.7.peg.857, 439375.7.peg.1041, 439375.7.peg.2792